Folate biosynthesis in Staphylococcus aureus subsp. aureus Mu50
Subsystem of Staphylococcus aureus subsp. aureus Mu50 (ModelSEED/ProjectNotebooks), a genome-scale metabolic model of Staphylococcus aureus subsp. aureus Mu50. It holds 15 reactions and 11 genes.
The model file names no subsystems; reactions are grouped by the subsystem or pathway that their identifiers have in BiGG, VMH, KEGG or MetaCyc, so a group may be only a fragment of its pathway.

- GTP + H2O => Formamidopyrimidine nucleoside triphosphate in the cytosol. GTP 7,8-8,9-dihydrolase (EC 3.5.4.16), encoded by peg_566.
- Formamidopyrimidine nucleoside triphosphate + H2O <=> 2,5-Diaminopyrimidine nucleoside triphosphate + H+ + Formate in the cytosol. Formamidopyrimidine nucleoside triphosphate 7,8-8,9-dihydrolase (EC 3.5.4.16), encoded by peg_566.
- 2,5-Diaminopyrimidine nucleoside triphosphate <=> 2,5-Diamino-6-(5'-triphosphoryl-3',4'-trihydroxy-2'-oxopentyl)- amino-4-oxopyrimidine in the cytosol. GTP 7,8-8,9-dihydrolase (EC 3.5.4.16), encoded by peg_566.
- 2,5-Diamino-6-(5'-triphosphoryl-3',4'-trihydroxy-2'-oxopentyl)- amino-4-oxopyrimidine => 7,8-Dihydroneopterin 3'-triphosphate + H2O in the cytosol. 2-Amino-4-hydroxy-6-(erythro-1,2,3-trihydroxypropyl) (EC 3.5.4.16), encoded by peg_566.
- 7,8-Dihydroneopterin 3'-triphosphate + 3 H2O => 3 H+ + Dihydroneopterin + 3 Phosphate in the cytosol. 2-Amino-4-hydroxy-6-(erythro-1,2,3-trihydroxypropyl) (EC 3.1.3.1), encoded by peg_2627.
- Dihydroneopterin <=> 6-hydroxymethyl dihydropterin + Glycolaldehyde in the cytosol. 2-Amino-4-hydroxy-6-(D-erythro-1,2,3-trihydroxypropyl)-7,8- (EC 4.1.2.25), encoded by peg_515.
- 6-hydroxymethyl dihydropterin + ATP <=> AMP + 2-Amino-4-hydroxy-6-hydroxymethyl-7-8-dihydropteridinediphosphate in the cytosol. ATP:2-amino-4-hydroxy-6-hydroxymethyl-7,8-dihydropteridine (EC 2.7.6.3), encoded by peg_516.
- ABEE + 2-Amino-4-hydroxy-6-hydroxymethyl-7-8-dihydropteridinediphosphate => PPi + Dihydropteroate in the cytosol. 2-Amino-4-hydroxy-6-hydroxymethyl-7,8-dihydropteridine- (EC 2.5.1.15), encoded by peg_514.
- L-Glutamate + Dihydropteroate + ATP => H+ + ADP + Dihydrofolate + Phosphate in the cytosol. 7,8-dihydropteroate:L-glutamate ligase (ADP-forming) (EC 6.3.2.12, 6.3.2.17), encoded by peg_1662.
- ABEE + 6-hydroxymethyl dihydropterin <=> H2O + Dihydropteroate in the cytosol. 2-Amino-4-hydroxy-6-hydroxymethyl-7,8-dihydropteridine:4- (EC 2.5.1.15), encoded by peg_514.
- L-Glutamine + Chorismate <=> L-Glutamate + ADC in the cytosol. chorismate:L-glutamine aminotransferase (EC 2.6.1.85), encoded by peg_713 or peg_714 or peg_1368.
- L-Glutamate + Tetrahydrofolate + ATP => THF-L-glutamate + H+ + ADP + Phosphate in the cytosol. Tetrahydrofolate:L-glutamate gamma-ligase (ADP-forming) (EC 6.3.2.17), encoded by peg_1662.
- ADC => ABEE + H+ + Pyruvate in the cytosol. 4-amino-4-deoxychorismate pyruvate-lyase (EC 4.1.3.38), encoded by peg_715.
- H+ + NADH + Dihydrobiopterin <=> NAD + Tetrahydrobiopterin in the cytosol. NADH:6,7-dihydropteridine oxidoreductase (EC 1.5.1.34, 1.6.99.7), encoded by peg_2523.
- NADPH + H+ + Dihydrobiopterin <=> NADP + Tetrahydrobiopterin in the cytosol. NADPH:6,7-dihydropteridine oxidoreductase (EC 1.5.1.34), encoded by peg_2523.

Genes: peg_566, peg_715, peg_516, peg_515, peg_1662, peg_713, peg_714, peg_1368, peg_514, peg_2523, peg_2627